One subsystem of AGORA2 Salmonella enterica subsp enterica serovar Newport str CVM 19567, a genome-scale metabolic model of Salmonella enterica subsp enterica serovar Newport str CVM 19567, version 2.01: 15 reactions and 20 genes.

1. Erythrose 4-phosphate dehydrogenase, EC 1.2.1.72
   D-Erythrose 4-phosphate + Water + Nicotinamide adenine dinucleotide ⇌ 4-Phospho-D-erythronate + 2 proton + Nicotinamide adenine dinucleotide - reduced  (cytosol)
   Genes: SEEN567_RS35720 or (WP_000218338.1 or SEEN567_RS30300)
   MetaNetX MNXR1822

2. Erythronate 4-phosphate (4per) dehydrogenase, EC 1.1.1.290
   4-Phospho-D-erythronate + Nicotinamide adenine dinucleotide ⇌ proton + Nicotinamide adenine dinucleotide - reduced + 2-Oxo-3-hydroxy-4-phosphobutanoate  (cytosol)
   Genes: 796735.3.4200_3.peg
   MetaNetX MNXR4160

3. O-Phospho-4-hydroxy-L-threonine:2-oxoglutarate aminotransferase, EC 2.6.1.52
   L-glutamate + 2-Oxo-3-hydroxy-4-phosphobutanoate ⇌ 2-Oxoglutarate + O-Phospho-4-hydroxy-L-threonine  (cytosol)
   Genes: 796735.3.2303.peg
   MetaNetX MNXR32039

4. 4-Hydroxy-L-threonine synthase, EC 4.2.3.1
   Water + O-Phospho-4-hydroxy-L-threonine → 4-Hydroxy-L-threonine + hydrogenphosphate  (cytosol)
   Genes: SEEN567_RS25640 or WP_000781110.1
   MetaNetX MNXR239

5. NAD-dependent threonine 4-phosphate dehydrogenase, EC 1.1.1.262
   Nicotinamide adenine dinucleotide + O-Phospho-4-hydroxy-L-threonine ⇌ 2-Amino-3-oxo-4-phosphonooxybutyrate + proton + Nicotinamide adenine dinucleotide - reduced  (cytosol)
   Genes: 796735.3.560_6.peg
   MetaNetX MNXR85368

6. 4-hydroxythreonine-4-phosphate dehydrogenase, EC 1.1.1.262
   2-Amino-3-oxo-4-phosphonooxybutyrate + proton → 3-Amino-2-oxopropyl phosphate + Carbon dioxide  (cytosol)
   Genes: SEEN567_RS26435 or SEEN567_RS26060
   MetaNetX MNXR85587

7. pyridoxine 5-phosphate synthase, EC 2.6.99.2
   3-Amino-2-oxopropyl phosphate + 1-deoxy-D-xylulose 5-phosphate → 2 Water + proton + Pyridoxine 5-phosphate + hydrogenphosphate  (cytosol)
   Genes: 796735.3.3311.peg
   MetaNetX MNXR8716

8. Pyridoxine 5-Phosphate Oxidase, EC 1.4.3.5
   O2 + Pyridoxine 5-phosphate → Hydrogen peroxide + Pyridoxal 5-phosphate  (cytosol)
   Genes: 796735.3.3222.peg
   MetaNetX MNXR4138

9. Pyridoxal 5-Phosphate Phosphatase, EC 3.1.3.74
   Water + Pyridoxal 5-phosphate → hydrogenphosphate + Pyridoxal  (cytosol)
   Genes: 796735.3.3125_16.peg
   Rhea 20536; KEGG R00173; MetaNetX MNXR103368

10. Pyridoxal Kinase, EC 2.7.1.35
   ATP + Pyridoxal → ADP + proton + Pyridoxal 5-phosphate  (cytosol)
   Genes: 796735.3.3225_11.peg or 796735.3.4137_11.peg
   Rhea 10227; KEGG R00174; MetaNetX MNXR103361

11. pyridoxine 5-phosphate oxidase (anaerboic, EC 1.4.3.5
   Nicotinamide adenine dinucleotide + Pyridoxine 5-phosphate → proton + Nicotinamide adenine dinucleotide - reduced + Pyridoxal 5-phosphate  (cytosol)

12. 4-(phosphonooxy)threonine:NAD oxidoreductase
   Nicotinamide adenine dinucleotide + O-Phospho-4-hydroxy-L-threonine ⇌ 3-Amino-2-oxopropyl phosphate + Carbon dioxide + Nicotinamide adenine dinucleotide - reduced  (cytosol)
   Genes: SEEN567_RS26435 or SEEN567_RS26060

13. Pyridoxamine Kinase, EC 2.7.1.35
   ATP + Pyridoxamine → ADP + proton + Pyridoxamine 5-phosphate  (cytosol)
   Genes: (SEEN567_RS38555 or SEEN567_RS42860) or (WP_000241685.1 or SEEN567_RS25635)
   Rhea 25107; KEGG R02493; MetaNetX MNXR103357

14. Pyridoxamine 5-Phosphate Oxidase, EC 1.4.3.5
   Water + O2 + Pyridoxamine 5-phosphate → Hydrogen peroxide + Ammonium + Pyridoxal 5-phosphate  (cytosol)
   Genes: SEEN567_RS38545
   MetaNetX MNXR84084

15. Pyridoxine Kinase, EC 2.7.1.35
   ATP + Pyridoxine → ADP + proton + Pyridoxine 5-phosphate  (cytosol)
   Genes: (SEEN567_RS42860 or SEEN567_RS38555) or (WP_000241685.1 or SEEN567_RS25635)
   Rhea 25111; KEGG R01909; MetaNetX MNXR103362

Subsystem: Vitamin B6 metabolism